A KEGG organism pathway
Organism: Psychrobacter sp. YP14 (Prokaryotes > Bacteria > other Gammaproteobacteria > Psychrobacter)
Genes are placed on KEGG's reference pathway by orthology. The organism may not use every step.

[Reaction sequence 1]
Step 1: Pyruvate => (S)-2-Acetolactate. (S)-2-Acetolactate + CO2 <=> 2 Pyruvate (R00226, EC 2.2.1.6). Catalysed by acetolactate synthase I/II/III large subunit: DLE54_03170; acetolactate synthase I/III small subunit: DLE54_03175.
Step 2: (S)-2-Acetolactate <=> 3-Hydroxy-3-methyl-2-oxobutanoic acid (R05071, EC 1.1.1.86). Catalysed by ketol-acid reductoisomerase: DLE54_03180.
Step 3: 3-Hydroxy-3-methyl-2-oxobutanoic acid => (R)-2,3-Dihydroxy-3-methylbutanoate. (R)-2,3-Dihydroxy-3-methylbutanoate + NADP+ <=> 3-Hydroxy-3-methyl-2-oxobutanoic acid + NADPH + H+ (R04440, EC 1.1.1.86). Catalysed by ketol-acid reductoisomerase: DLE54_03180.
  Alternative to steps 2-3: (S)-2-Acetolactate => (R)-2,3-Dihydroxy-3-methylbutanoate. (R)-2,3-Dihydroxy-3-methylbutanoate + NADP+ <=> (S)-2-Acetolactate + NADPH + H+ (R04439, EC 1.1.1.86). Catalysed by ketol-acid reductoisomerase: DLE54_03180.
Step 4: (R)-2,3-Dihydroxy-3-methylbutanoate => 3-Methyl-2-oxobutanoic acid. (R)-2,3-Dihydroxy-3-methylbutanoate <=> 3-Methyl-2-oxobutanoic acid + H2O (R04441, EC 4.2.1.9). Catalysed by dihydroxy-acid dehydratase: DLE54_06345.
Step 5: 3-Methyl-2-oxobutanoic acid <=> L-Valine. L-Valine + 2-Oxoglutarate <=> 3-Methyl-2-oxobutanoic acid + L-Glutamate (R01214, EC 2.6.1.42). Catalysed by branched-chain amino acid aminotransferase: DLE54_04945.
Step 6: New starting compound: 2-Oxobutanoate => (S)-2-Aceto-2-hydroxybutanoate. Pyruvate + 2-Oxobutanoate <=> (S)-2-Aceto-2-hydroxybutanoate + CO2 (R08648, EC 2.2.1.6). Catalysed by acetolactate synthase I/II/III large subunit: DLE54_03170; acetolactate synthase I/III small subunit: DLE54_03175.
Step 7: (S)-2-Aceto-2-hydroxybutanoate <=> (R)-3-Hydroxy-3-methyl-2-oxopentanoate (R05069, EC 1.1.1.86). Catalysed by ketol-acid reductoisomerase: DLE54_03180.
Step 8: (R)-3-Hydroxy-3-methyl-2-oxopentanoate => (R)-2,3-Dihydroxy-3-methylpentanoate. (R)-2,3-Dihydroxy-3-methylpentanoate + NADP+ <=> (R)-3-Hydroxy-3-methyl-2-oxopentanoate + NADPH + H+ (R05068, EC 1.1.1.86). Catalysed by ketol-acid reductoisomerase: DLE54_03180.
Step 9: (R)-2,3-Dihydroxy-3-methylpentanoate => (S)-3-Methyl-2-oxopentanoic acid. (R)-2,3-Dihydroxy-3-methylpentanoate <=> (S)-3-Methyl-2-oxopentanoic acid + H2O (R05070, EC 4.2.1.9). Catalysed by dihydroxy-acid dehydratase: DLE54_06345.
Step 10: (S)-3-Methyl-2-oxopentanoic acid <=> L-Isoleucine. L-Isoleucine + 2-Oxoglutarate <=> (S)-3-Methyl-2-oxopentanoic acid + L-Glutamate (R02199, EC 2.6.1.42). Catalysed by branched-chain amino acid aminotransferase: DLE54_04945.

[Reaction sequence 2]
Step 1: L-Aspartate => 4-Phospho-L-aspartate. ATP + L-Aspartate <=> ADP + 4-Phospho-L-aspartate (R00480, EC 2.7.2.4). Catalysed by aspartate kinase: DLE54_07450.
Step 2: 4-Phospho-L-aspartate => L-Aspartate 4-semialdehyde. L-Aspartate 4-semialdehyde + Orthophosphate + NADP+ <=> 4-Phospho-L-aspartate + NADPH + H+ (R02291, EC 1.2.1.11). Catalysed by aspartate-semialdehyde dehydrogenase: asd (DLE54_08370).
Step 3: L-Aspartate 4-semialdehyde => (2S,4S)-4-Hydroxy-2,3,4,5-tetrahydrodipicolinate. L-Aspartate 4-semialdehyde + Pyruvate <=> (2S,4S)-4-Hydroxy-2,3,4,5-tetrahydrodipicolinate + H2O (R10147, EC 4.3.3.7). Catalysed by 4-hydroxy-tetrahydrodipicolinate synthase: DLE54_10155.
Step 4: (2S,4S)-4-Hydroxy-2,3,4,5-tetrahydrodipicolinate => 2,3,4,5-Tetrahydrodipicolinate. 2,3,4,5-Tetrahydrodipicolinate + NAD+ + H2O <=> (2S,4S)-4-Hydroxy-2,3,4,5-tetrahydrodipicolinate + NADH + H+ (R04198, EC 1.17.1.8). Catalysed by 4-hydroxy-tetrahydrodipicolinate reductase: DLE54_00235. Alternatively: 2,3,4,5-Tetrahydrodipicolinate + NADP+ + H2O <=> (2S,4S)-4-Hydroxy-2,3,4,5-tetrahydrodipicolinate + NADPH + H+ (R04199, EC 1.17.1.8). Catalysed by 4-hydroxy-tetrahydrodipicolinate reductase: DLE54_00235.
Step 5: 2,3,4,5-Tetrahydrodipicolinate => N-Succinyl-2-L-amino-6-oxoheptanedioate. Succinyl-CoA + 2,3,4,5-Tetrahydrodipicolinate + H2O <=> CoA + N-Succinyl-2-L-amino-6-oxoheptanedioate (R04365, EC 2.3.1.117). Catalysed by 2,3,4,5-tetrahydropyridine-2,6-dicarboxylate N-succinyltransferase: dapD (DLE54_04530).
Step 6: N-Succinyl-2-L-amino-6-oxoheptanedioate => N-Succinyl-LL-2,6-diaminoheptanedioate. N-Succinyl-LL-2,6-diaminoheptanedioate + 2-Oxoglutarate <=> N-Succinyl-2-L-amino-6-oxoheptanedioate + L-Glutamate (R04475, EC 2.6.1.17). Catalysed by acetylornithine/N-succinyldiaminopimelate aminotransferase: DLE54_06555; N-succinyldiaminopimelate aminotransferase: dapC (DLE54_02840).
Step 7: N-Succinyl-LL-2,6-diaminoheptanedioate => LL-2,6-Diaminoheptanedioate. N-Succinyl-LL-2,6-diaminoheptanedioate + H2O <=> Succinate + LL-2,6-Diaminoheptanedioate (R02734, EC 3.5.1.18). Catalysed by succinyl-diaminopimelate desuccinylase: DLE54_03330.
Step 8: LL-2,6-Diaminoheptanedioate <=> meso-2,6-Diaminoheptanedioate (R02735, EC 5.1.1.7). Catalysed by diaminopimelate epimerase: DLE54_01775.
Step 9: meso-2,6-Diaminoheptanedioate => L-Lysine. meso-2,6-Diaminoheptanedioate <=> L-Lysine + CO2 (R00451, EC 4.1.1.20). Catalysed by diaminopimelate decarboxylase: lysA (DLE54_01765).

[Reaction sequence 3]
Step 1: 5-Phospho-alpha-D-ribose 1-diphosphate => 1-(5-Phospho-D-ribosyl)-ATP. 1-(5-Phospho-D-ribosyl)-ATP + Diphosphate <=> ATP + 5-Phospho-alpha-D-ribose 1-diphosphate (R01071, EC 2.4.2.17). Catalysed by ATP phosphoribosyltransferase: DLE54_02580; ATP phosphoribosyltransferase regulatory subunit: DLE54_08485.
Step 2: 1-(5-Phospho-D-ribosyl)-ATP => Phosphoribosyl-AMP. 1-(5-Phospho-D-ribosyl)-ATP + H2O <=> Phosphoribosyl-AMP + Diphosphate (R04035, EC 3.6.1.31). Catalysed by phosphoribosyl-AMP cyclohydrolase / phosphoribosyl-ATP pyrophosphohydrolase: DLE54_11255.
Step 3: Phosphoribosyl-AMP => 5-(5-Phospho-D-ribosylaminoformimino)-1-(5-phosphoribosyl)-imidazole-4-carboxamide. Phosphoribosyl-AMP + H2O <=> 5-(5-Phospho-D-ribosylaminoformimino)-1-(5-phosphoribosyl)-imidazole-4-carboxamide (R04037, EC 3.5.4.19). Catalysed by phosphoribosyl-AMP cyclohydrolase / phosphoribosyl-ATP pyrophosphohydrolase: DLE54_11255.
Step 4: 5-(5-Phospho-D-ribosylaminoformimino)-1-(5-phosphoribosyl)-imidazole-4-carboxamide <=> N-(5'-Phospho-D-1'-ribulosylformimino)-5-amino-1-(5''-phospho-D-ribosyl)-4-imidazolecarboxamide (R04640, EC 5.3.1.16). Catalysed by phosphoribosylformimino-5-aminoimidazole carboxamide ribotide isomerase: hisA (DLE54_00565).
Step 5: N-(5'-Phospho-D-1'-ribulosylformimino)-5-amino-1-(5''-phospho-D-ribosyl)-4-imidazolecarboxamide => D-erythro-1-(Imidazol-4-yl)glycerol 3-phosphate. N-(5'-Phospho-D-1'-ribulosylformimino)-5-amino-1-(5''-phospho-D-ribosyl)-4-imidazolecarboxamide + L-Glutamine <=> D-erythro-1-(Imidazol-4-yl)glycerol 3-phosphate + 1-(5'-Phosphoribosyl)-5-amino-4-imidazolecarboxamide + L-Glutamate (R04558, EC 4.3.2.10). Catalysed by imidazole glycerol-phosphate synthase subunit HisF: DLE54_11080; imidazole glycerol-phosphate synthase subunit HisH: DLE54_00350.
Step 6: D-erythro-1-(Imidazol-4-yl)glycerol 3-phosphate => 3-(Imidazol-4-yl)-2-oxopropyl phosphate. D-erythro-1-(Imidazol-4-yl)glycerol 3-phosphate <=> 3-(Imidazol-4-yl)-2-oxopropyl phosphate + H2O (R03457, EC 4.2.1.19). Catalysed by imidazoleglycerol-phosphate dehydratase: DLE54_00345.
Step 7: 3-(Imidazol-4-yl)-2-oxopropyl phosphate => L-Histidinol phosphate. L-Histidinol phosphate + 2-Oxoglutarate <=> 3-(Imidazol-4-yl)-2-oxopropyl phosphate + L-Glutamate (R03243, EC 2.6.1.9). Catalysed by histidinol-phosphate aminotransferase: DLE54_02590, DLE54_06110.
Step 8: L-Histidinol phosphate => L-Histidinol. L-Histidinol phosphate + H2O <=> L-Histidinol + Orthophosphate (R03013, EC 3.1.3.15). Catalysed by histidinol-phosphatase: DLE54_04205.
Step 9: L-Histidinol => L-Histidinal. L-Histidinol + NAD+ <=> L-Histidinal + NADH + H+ (R03012, EC 1.1.1.23). Catalysed by histidinol dehydrogenase: hisD (DLE54_02585).
Step 10: L-Histidinal => L-Histidine. L-Histidinal + H2O + NAD+ <=> L-Histidine + NADH + H+ (R01163, EC 1.1.1.23). Catalysed by histidinol dehydrogenase: hisD.

[Reaction sequence 4]
Step 1: Phosphoenolpyruvate + D-Erythrose 4-phosphate => 2-Dehydro-3-deoxy-D-arabino-heptonate 7-phosphate. Phosphoenolpyruvate + D-Erythrose 4-phosphate + H2O <=> 2-Dehydro-3-deoxy-D-arabino-heptonate 7-phosphate + Orthophosphate (R01826, EC 2.5.1.54). Catalysed by 3-deoxy-7-phosphoheptulonate synthase: DLE54_04650.
Step 2: 2-Dehydro-3-deoxy-D-arabino-heptonate 7-phosphate => 3-Dehydroquinate. 2-Dehydro-3-deoxy-D-arabino-heptonate 7-phosphate <=> 3-Dehydroquinate + Orthophosphate (R03083, EC 4.2.3.4). Catalysed by 3-dehydroquinate synthase: DLE54_02055.
Step 3: 3-Dehydroquinate => 3-Dehydroshikimate. 3-Dehydroquinate <=> 3-Dehydroshikimate + H2O (R03084, EC 4.2.1.10). Catalysed by 3-dehydroquinate dehydratase II: aroQ (DLE54_03850).
Step 4: 3-Dehydroshikimate => Shikimate. Shikimate + NADP+ <=> 3-Dehydroshikimate + NADPH + H+ (R02413, EC 1.1.1.25). Catalysed by shikimate dehydrogenase: DLE54_00660.
Step 5: Shikimate => Shikimate 3-phosphate. ATP + Shikimate <=> ADP + Shikimate 3-phosphate (R02412, EC 2.7.1.71). Catalysed by shikimate kinase: DLE54_02050.
Step 6: Shikimate 3-phosphate => 5-O-(1-Carboxyvinyl)-3-phosphoshikimate. Phosphoenolpyruvate + Shikimate 3-phosphate <=> Orthophosphate + 5-O-(1-Carboxyvinyl)-3-phosphoshikimate (R03460, EC 2.5.1.19). Catalysed by cyclohexadieny/prephenate dehydrogenase / 3-phosphoshikimate 1-carboxyvinyltransferase: DLE54_06105.
Step 7: 5-O-(1-Carboxyvinyl)-3-phosphoshikimate => Chorismate. 5-O-(1-Carboxyvinyl)-3-phosphoshikimate <=> Chorismate + Orthophosphate (R01714, EC 4.2.3.5). Catalysed by chorismate synthase: DLE54_04690.

[Reaction sequence 5]
Step 1: Chorismate => Anthranilate. Chorismate + Ammonia <=> Anthranilate + Pyruvate + H2O (R00985, EC 4.1.3.27). Catalysed by anthranilate synthase component I: DLE54_05715; anthranilate synthase component II: DLE54_05710, DLE54_07630. Alternatively: Chorismate + L-Glutamine <=> Anthranilate + Pyruvate + L-Glutamate (R00986, EC 4.1.3.27). Catalysed by anthranilate synthase component I: DLE54_05715; anthranilate synthase component II: DLE54_05710, DLE54_07630.
Step 2: Anthranilate => N-(5-Phospho-D-ribosyl)anthranilate. N-(5-Phospho-D-ribosyl)anthranilate + Diphosphate <=> Anthranilate + 5-Phospho-alpha-D-ribose 1-diphosphate (R01073, EC 2.4.2.18). Catalysed by anthranilate phosphoribosyltransferase: trpD (DLE54_07635).
Step 3: N-(5-Phospho-D-ribosyl)anthranilate <=> 1-(2-Carboxyphenylamino)-1-deoxy-D-ribulose 5-phosphate (R03509, EC 5.3.1.24). Catalysed by phosphoribosylanthranilate isomerase: DLE54_03765.
Step 4: 1-(2-Carboxyphenylamino)-1-deoxy-D-ribulose 5-phosphate => Indoleglycerol phosphate. 1-(2-Carboxyphenylamino)-1-deoxy-D-ribulose 5-phosphate <=> Indoleglycerol phosphate + CO2 + H2O (R03508, EC 4.1.1.48). Catalysed by indole-3-glycerol phosphate synthase: DLE54_07640.
Step 5: Indoleglycerol phosphate => L-Tryptophan. L-Serine + Indoleglycerol phosphate <=> L-Tryptophan + D-Glyceraldehyde 3-phosphate + H2O (R02722, EC 4.2.1.20). Catalysed by tryptophan synthase alpha chain: DLE54_03780; tryptophan synthase beta chain: trpB (DLE54_03775), trpB (DLE54_06745).

[Reaction sequence 6]
Step 1: L-Glutamate => N-Acetyl-L-glutamate. Acetyl-CoA + L-Glutamate <=> CoA + N-Acetyl-L-glutamate (R00259, EC 2.3.1.1). Catalysed by glutamate N-acetyltransferase / amino-acid N-acetyltransferase: argJ (DLE54_06150); amino-acid N-acetyltransferase: DLE54_10830; N-acetylglutamate synthase: DLE54_00065.
Step 2: N-Acetyl-L-glutamate => N-Acetyl-L-glutamate 5-phosphate. ATP + N-Acetyl-L-glutamate <=> ADP + N-Acetyl-L-glutamate 5-phosphate (R02649, EC 2.7.2.8). Catalysed by acetylglutamate kinase: argB (DLE54_08575).
Step 3: N-Acetyl-L-glutamate 5-phosphate => N-Acetyl-L-glutamate 5-semialdehyde. N-Acetyl-L-glutamate 5-semialdehyde + Orthophosphate + NADP+ <=> N-Acetyl-L-glutamate 5-phosphate + NADPH + H+ (R03443, EC 1.2.1.38). Catalysed by N-acetyl-gamma-glutamyl-phosphate reductase: DLE54_07380.
Step 4: N-Acetyl-L-glutamate 5-semialdehyde => N-Acetylornithine. N-Acetylornithine + 2-Oxoglutarate <=> N-Acetyl-L-glutamate 5-semialdehyde + L-Glutamate (R02283, EC 2.6.1.11). Catalysed by acetylornithine/N-succinyldiaminopimelate aminotransferase: DLE54_06555.
Step 5: N-Acetylornithine => L-Ornithine. N-Acetylornithine + H2O <=> Acetate + L-Ornithine (R00669, EC 3.5.1.16). Catalysed by acetylornithine deacetylase: argE (DLE54_08830). Alternatively: N-Acetylornithine + L-Glutamate <=> L-Ornithine + N-Acetyl-L-glutamate (R02282, EC 2.3.1.35). Catalysed by glutamate N-acetyltransferase / amino-acid N-acetyltransferase: argJ.

[Reaction sequence 7]
Step 1: L-Aspartate => 4-Phospho-L-aspartate. Reaction R00480 (DLE54_07450), as in step 1 of reaction sequence 2.
Step 2: 4-Phospho-L-aspartate => L-Aspartate 4-semialdehyde. Reaction R02291 (asd), as in step 2 of reaction sequence 2.
Step 3: L-Aspartate 4-semialdehyde => L-Homoserine. L-Homoserine + NAD+ <=> L-Aspartate 4-semialdehyde + NADH + H+ (R01773, EC 1.1.1.3). Catalysed by homoserine dehydrogenase: DLE54_09545. Alternatively: L-Homoserine + NADP+ <=> L-Aspartate 4-semialdehyde + NADPH + H+ (R01775, EC 1.1.1.3). Catalysed by homoserine dehydrogenase: DLE54_09545.
Step 4: L-Homoserine => O-Phospho-L-homoserine. ATP + L-Homoserine <=> ADP + O-Phospho-L-homoserine (R01771, EC 2.7.1.39). Catalysed by homoserine kinase type II: DLE54_11090.
Step 5: O-Phospho-L-homoserine => L-Threonine. O-Phospho-L-homoserine + H2O <=> L-Threonine + Orthophosphate (R01466, EC 4.2.3.1). Catalysed by threonine synthase: DLE54_11555.

[Reaction sequence 8]
Step 1: D-Fructose 6-phosphate + D-Glyceraldehyde 3-phosphate <=> D-Erythrose 4-phosphate + D-Xylulose 5-phosphate (R01067, EC 2.2.1.1). Catalysed by transketolase: tkt (DLE54_07055).
Step 2: D-Erythrose 4-phosphate + D-Fructose 6-phosphate <=> Sedoheptulose 7-phosphate + D-Glyceraldehyde 3-phosphate. Sedoheptulose 7-phosphate + D-Glyceraldehyde 3-phosphate <=> D-Erythrose 4-phosphate + D-Fructose 6-phosphate (R08575, EC 2.2.1.2). Catalysed by transaldolase: DLE54_06120.
Step 3: Sedoheptulose 7-phosphate + D-Glyceraldehyde 3-phosphate <=> D-Ribose 5-phosphate + D-Xylulose 5-phosphate (R01641, EC 2.2.1.1). Catalysed by transketolase: tkt.
Step 4: D-Xylulose 5-phosphate <=> D-Ribulose 5-phosphate. D-Ribulose 5-phosphate <=> D-Xylulose 5-phosphate (R01529, EC 5.1.3.1). Catalysed by ribulose-phosphate 3-epimerase: DLE54_03030.
Step 5: D-Ribulose 5-phosphate <=> D-Ribose 5-phosphate. D-Ribose 5-phosphate <=> D-Ribulose 5-phosphate (R01056, EC 5.3.1.6). Catalysed by ribose 5-phosphate isomerase A: DLE54_03905.

[Reaction sequence 9]
Step 1: 3-Phospho-D-glycerate <=> 3-Phosphonooxypyruvate. 3-Phospho-D-glycerate + NAD+ <=> 3-Phosphonooxypyruvate + NADH + H+ (R01513, EC 1.1.1.95). Catalysed by D-3-phosphoglycerate dehydrogenase / 2-oxoglutarate reductase: DLE54_02910.
Step 2: 3-Phosphonooxypyruvate <=> O-Phospho-L-serine. O-Phospho-L-serine + 2-Oxoglutarate <=> 3-Phosphonooxypyruvate + L-Glutamate (R04173, EC 2.6.1.52). Catalysed by phosphoserine aminotransferase: DLE54_06505.
Step 3: O-Phospho-L-serine => L-Serine. O-Phospho-L-serine + H2O <=> L-Serine + Orthophosphate (R00582, EC 3.1.3.3). Catalysed by phosphoserine phosphatase: serB (DLE54_10480).

[Reaction sequence 10]
Step 1: Chorismate <=> Prephenate (R01715, EC 5.4.99.5). Catalysed by chorismate mutase / prephenate dehydratase: DLE54_06115.
Step 2: Prephenate => Phenylpyruvate. Prephenate <=> Phenylpyruvate + H2O + CO2 (R01373, EC 4.2.1.51). Catalysed by chorismate mutase / prephenate dehydratase: DLE54_06115.
Step 3: Phenylpyruvate => L-Phenylalanine. L-Phenylalanine + 2-Oxoglutarate <=> Phenylpyruvate + L-Glutamate (R00694, EC 2.6.1.57, 2.6.1.9). Catalysed by histidinol-phosphate aminotransferase: DLE54_02590, DLE54_06110; aromatic-amino-acid transaminase: DLE54_01175.

[Reaction sequence 11]
Step 1: Chorismate => Prephenate. Reaction R01715 (DLE54_06115), as in step 1 of reaction sequence 10.
Step 2: Prephenate => L-Arogenate. Oxaloacetate + L-Arogenate <=> L-Aspartate + Prephenate (R01731, EC 2.6.1.57). Catalysed by aromatic-amino-acid transaminase: DLE54_01175.
Step 3: L-Arogenate => L-Tyrosine. L-Arogenate + NAD+ <=> L-Tyrosine + CO2 + NADH + H+ (R00732, EC 1.3.1.43). Catalysed by cyclohexadieny/prephenate dehydrogenase / 3-phosphoshikimate 1-carboxyvinyltransferase: DLE54_06105.

[Reaction sequence 12]
Step 1: Oxaloacetate + Acetyl-CoA => Citrate. Citrate + CoA <=> Acetyl-CoA + H2O + Oxaloacetate (R00351, EC 2.3.3.1, 2.3.3.5). Catalysed by citrate synthase: gltA (DLE54_01300); 2-methylcitrate synthase: DLE54_05840.
Step 2: Citrate => Isocitrate. Citrate <=> cis-Aconitate + H2O (R01325, EC 4.2.1.3). Catalysed by aconitate hydratase 2 / 2-methylisocitrate dehydratase: acnB (DLE54_04550); aconitate hydratase A / 2-methylisocitrate dehydratase: acnA (DLE54_00365). Then: Isocitrate <=> cis-Aconitate + H2O (R01900, EC 4.2.1.3). Catalysed by aconitate hydratase 2 / 2-methylisocitrate dehydratase: acnB; aconitate hydratase A / 2-methylisocitrate dehydratase: acnA. Alternatively: Citrate <=> Isocitrate (R01324, EC 4.2.1.3). Catalysed by aconitate hydratase 2 / 2-methylisocitrate dehydratase: acnB; aconitate hydratase A / 2-methylisocitrate dehydratase: acnA.
Step 3: Isocitrate => 2-Oxoglutarate. Isocitrate + NADP+ <=> Oxalosuccinate + NADPH + H+ (R01899, EC 1.1.1.42). Catalysed by isocitrate dehydrogenase: DLE54_09950, DLE54_09955. Then: Oxalosuccinate <=> 2-Oxoglutarate + CO2 (R00268, EC 1.1.1.42). Catalysed by isocitrate dehydrogenase: DLE54_09950, DLE54_09955. Alternatively: Isocitrate + NADP+ <=> 2-Oxoglutarate + CO2 + NADPH + H+ (R00267, EC 1.1.1.42). Catalysed by isocitrate dehydrogenase: DLE54_09950, DLE54_09955.

[Reaction sequence 13]
Step 1: L-Glutamate => L-Glutamyl 5-phosphate. ATP + L-Glutamate <=> ADP + L-Glutamyl 5-phosphate (R00239, EC 2.7.2.11). Catalysed by glutamate 5-kinase: DLE54_07390.
Step 2: L-Glutamyl 5-phosphate => L-Glutamate 5-semialdehyde. L-Glutamate 5-semialdehyde + Orthophosphate + NADP+ <=> L-Glutamyl 5-phosphate + NADPH + H+ (R03313, EC 1.2.1.41). Catalysed by glutamate-5-semialdehyde dehydrogenase: DLE54_09915.
Step 3: L-Glutamate 5-semialdehyde => (S)-1-Pyrroline-5-carboxylate. L-Glutamate 5-semialdehyde <=> (S)-1-Pyrroline-5-carboxylate + H2O (R03314). Non-enzymatic.
Step 4: (S)-1-Pyrroline-5-carboxylate => L-Proline. L-Proline + NADP+ <=> (S)-1-Pyrroline-5-carboxylate + NADPH + H+ (R01251, EC 1.5.1.2). Catalysed by pyrroline-5-carboxylate reductase: DLE54_01700.

[Reaction sequence 14]
Step 1: Carbamoyl phosphate + L-Ornithine => L-Citrulline. Carbamoyl phosphate + L-Ornithine <=> Orthophosphate + L-Citrulline (R01398, EC 2.1.3.3). Catalysed by ornithine carbamoyltransferase: argF (DLE54_03915).
Step 2: L-Citrulline + L-Aspartate => N-(L-Arginino)succinate. ATP + L-Citrulline + L-Aspartate <=> AMP + Diphosphate + N-(L-Arginino)succinate (R01954, EC 6.3.4.5). Catalysed by argininosuccinate synthase: DLE54_07700.
Step 3: N-(L-Arginino)succinate => L-Arginine + Fumarate. N-(L-Arginino)succinate <=> Fumarate + L-Arginine (R01086, EC 4.3.2.1). Catalysed by argininosuccinate lyase: argH (DLE54_10940).

[Reaction sequence 15 (genes listed for only part of it)]
Step 1: L-Aspartate => 4-Phospho-L-aspartate. Reaction R00480 (DLE54_07450), as in step 1 of reaction sequence 2.
Step 2: 4-Phospho-L-aspartate => L-Aspartate 4-semialdehyde. Reaction R02291 (asd), as in step 2 of reaction sequence 2.
Step 3: L-Aspartate 4-semialdehyde => L-Homoserine. Reaction R01773 (DLE54_09545), as in step 3 of reaction sequence 7. Alternatively: Reaction R01775 (DLE54_09545), as in step 3 of reaction sequence 7.
Step 4: L-Homoserine => O-Succinyl-L-homoserine. Reaction R01777. No gene is listed for this step.
Step 5: O-Succinyl-L-homoserine => L-Cystathionine. Reaction R03260. No gene is listed for this step.
Step 6: From the product of step 3: L-Homoserine => O-Phospho-L-homoserine. Reaction R01771 (DLE54_11090), as in step 4 of reaction sequence 7.
Step 7: O-Phospho-L-homoserine => L-Cystathionine. Reaction R13363. No gene is listed for this step.
Step 8: L-Cystathionine => L-Homocysteine. L-Cystathionine + H2O <=> L-Homocysteine + Ammonia + Pyruvate (R01286, EC 4.4.1.13). Catalysed by cysteine-S-conjugate beta-lyase: DLE54_00070.
Step 9: L-Homocysteine => L-Methionine. 5-Methyltetrahydrofolate + L-Homocysteine <=> Tetrahydrofolate + L-Methionine (R00946, EC 2.1.1.13). Catalysed by 5-methyltetrahydrofolate--homocysteine methyltransferase: DLE54_03090. Alternatively: 5-Methyltetrahydropteroyltri-L-glutamate + L-Homocysteine <=> Tetrahydropteroyltri-L-glutamate + L-Methionine (R04405, EC 2.1.1.14). Catalysed by 5-methyltetrahydropteroyltriglutamate--homocysteine methyltransferase: DLE54_11035.

[Reaction sequence 16 (genes listed for only part of it)]
Step 1: Glycerone phosphate <=> D-Glyceraldehyde 3-phosphate. D-Glyceraldehyde 3-phosphate <=> Glycerone phosphate (R01015, EC 5.3.1.1). Catalysed by triosephosphate isomerase (TIM): DLE54_00815.
Step 2: D-Glyceraldehyde 3-phosphate <=> 3-Phospho-D-glyceroyl phosphate. D-Glyceraldehyde 3-phosphate + Orthophosphate + NAD+ <=> 3-Phospho-D-glyceroyl phosphate + NADH + H+ (R01061, EC 1.2.1.12). Catalysed by glyceraldehyde 3-phosphate dehydrogenase (phosphorylating): DLE54_07180, DLE54_07400.
Step 3: 3-Phospho-D-glyceroyl phosphate <=> 3-Phospho-D-glycerate. ATP + 3-Phospho-D-glycerate <=> ADP + 3-Phospho-D-glyceroyl phosphate (R01512, EC 2.7.2.3). Catalysed by phosphoglycerate kinase: pgk (DLE54_06570).
Step 4: 3-Phospho-D-glycerate <=> 2-Phospho-D-glycerate. 2-Phospho-D-glycerate <=> 3-Phospho-D-glycerate (R01518, EC 5.4.2.12). Catalysed by 2,3-bisphosphoglycerate-independent phosphoglycerate mutase: DLE54_06595.
Step 5: 2-Phospho-D-glycerate <=> Phosphoenolpyruvate. 2-Phospho-D-glycerate <=> Phosphoenolpyruvate + H2O (R00658, EC 4.2.1.11). Catalysed by enolase 1/2/3: DLE54_07735.
Step 6: Phosphoenolpyruvate => Pyruvate. Reaction R00200. No gene is listed for this step.

[Reaction sequence 17]
Step 1: Chorismate => Prephenate. Reaction R01715 (DLE54_06115), as in step 1 of reaction sequence 10.
Step 2: Prephenate => 3-(4-Hydroxyphenyl)pyruvate. Prephenate + NAD+ <=> 3-(4-Hydroxyphenyl)pyruvate + CO2 + NADH + H+ (R01728, EC 1.3.1.12). Catalysed by cyclohexadieny/prephenate dehydrogenase / 3-phosphoshikimate 1-carboxyvinyltransferase: DLE54_06105.
Step 3: 3-(4-Hydroxyphenyl)pyruvate => L-Tyrosine. L-Tyrosine + 2-Oxoglutarate <=> 3-(4-Hydroxyphenyl)pyruvate + L-Glutamate (R00734, EC 2.6.1.57, 2.6.1.9). Catalysed by histidinol-phosphate aminotransferase: DLE54_02590, DLE54_06110; aromatic-amino-acid transaminase: DLE54_01175.

[Reaction sequence 18 (genes listed for only part of it)]
Step 1: Pyruvate => (R)-2-Methylmalate. Reaction R07399. No gene is listed for this step.
Step 2: (R)-2-Methylmalate => 2-Methylmaleate. (R)-2-Methylmalate <=> 2-Methylmaleate + H2O (R03896, EC 4.2.1.35). Catalysed by 3-isopropylmalate/(R)-2-methylmalate dehydratase large subunit: leuC (DLE54_09145); 3-isopropylmalate/(R)-2-methylmalate dehydratase small subunit: leuD (DLE54_09140).
Step 3: 2-Methylmaleate => D-erythro-3-Methylmalate. 2-Methylmaleate + H2O <=> D-erythro-3-Methylmalate (R03898, EC 4.2.1.35). Catalysed by 3-isopropylmalate/(R)-2-methylmalate dehydratase large subunit: leuC; 3-isopropylmalate/(R)-2-methylmalate dehydratase small subunit: leuD.
Step 4: D-erythro-3-Methylmalate => 2-Oxobutanoate. 2-Oxobutanoate + CO2 + NADH + H+ <=> D-erythro-3-Methylmalate + NAD+ (R00994, EC 1.1.1.85). Catalysed by 3-isopropylmalate dehydrogenase: leuB (DLE54_09135).

[Further reactions]
  N-Acetyl-L-citrulline => L-Citrulline. N-Acetyl-L-citrulline + H2O <=> Acetate + L-Citrulline (R09107, EC 3.5.1.16). Catalysed by acetylornithine deacetylase: argE.
  L-2-Amino-6-oxoheptanedioate => meso-2,6-Diaminoheptanedioate. meso-2,6-Diaminoheptanedioate + NADP+ + H2O <=> L-2-Amino-6-oxoheptanedioate + Ammonia + NADPH + H+ (R02755, EC 1.4.1.16). Catalysed by diaminopimelate dehydrogenase: DLE54_03600.
  L-Threonine => 2-Oxobutanoate. L-Threonine <=> 2-Oxobutanoate + Ammonia (R00996, EC 4.3.1.19). Catalysed by threonine dehydratase: ilvA (DLE54_03900).
  L-Methionine => S-Adenosyl-L-methionine. Orthophosphate + Diphosphate + S-Adenosyl-L-methionine <=> ATP + L-Methionine + H2O (R00177, EC 2.5.1.6). Catalysed by S-adenosylmethionine synthetase: DLE54_04440.
  D-Fructose 1,6-bisphosphate <=> D-Glyceraldehyde 3-phosphate. D-Fructose 1,6-bisphosphate <=> Glycerone phosphate + D-Glyceraldehyde 3-phosphate (R01068, EC 4.1.2.13). Catalysed by fructose-bisphosphate aldolase, class I: DLE54_11020.
  L-Arogenate => L-Phenylalanine. L-Arogenate <=> L-Phenylalanine + H2O + CO2 (R00691, EC 4.2.1.51). Catalysed by chorismate mutase / prephenate dehydratase: DLE54_06115.
  L-Serine => O-Acetyl-L-serine. L-Serine + Acetyl-CoA <=> O-Acetyl-L-serine + CoA (R00586, EC 2.3.1.30). Catalysed by serine O-acetyltransferase: cysE (DLE54_06075).
  D-Ribose 5-phosphate => 5-Phospho-alpha-D-ribose 1-diphosphate. ATP + D-Ribose 5-phosphate <=> AMP + 5-Phospho-alpha-D-ribose 1-diphosphate (R01049, EC 2.7.6.1). Catalysed by ribose-phosphate pyrophosphokinase: DLE54_10055.
  3-Methyl-2-oxobutanoic acid => alpha-Isopropylmalate. alpha-Isopropylmalate + CoA <=> Acetyl-CoA + 3-Methyl-2-oxobutanoic acid + H2O (R01213, EC 2.3.3.13). Catalysed by 2-isopropylmalate synthase: leuA (DLE54_05185).
  alpha-Isopropylmalate => (2R,3S)-3-Isopropylmalate. (2R,3S)-3-Isopropylmalate <=> alpha-Isopropylmalate (R10170, EC 4.2.1.33). Catalysed by 3-isopropylmalate/(R)-2-methylmalate dehydratase large subunit: leuC; 3-isopropylmalate/(R)-2-methylmalate dehydratase small subunit: leuD.
  (2R,3S)-3-Isopropylmalate => 4-Methyl-2-oxopentanoate. (2R,3S)-3-Isopropylmalate + NAD+ <=> 4-Methyl-2-oxopentanoate + CO2 + NADH + H+ (R10052, EC 1.1.1.85). Catalysed by 3-isopropylmalate dehydrogenase: leuB.
  L-Glutamate => L-Glutamine. ATP + L-Glutamate + Ammonia <=> ADP + Orthophosphate + L-Glutamine (R00253, EC 6.3.1.2). Catalysed by glutamine synthetase: glnA (DLE54_07625).
  L-Glutamine => L-Glutamate. 2 L-Glutamate + NADP+ <=> L-Glutamine + 2-Oxoglutarate + NADPH + H+ (R00114, EC 1.4.1.13). Catalysed by glutamate synthase (NADPH) large chain: DLE54_02065; glutamate synthase (NADPH) small chain: DLE54_02070.
  L-Threonine <=> Glycine. L-Threonine <=> Glycine + Acetaldehyde (R00751, EC 4.1.2.48). Catalysed by threonine aldolase: DLE54_04565.
  Glycine <=> L-Serine. 5,10-Methylenetetrahydrofolate + Glycine + H2O <=> Tetrahydrofolate + L-Serine (R00945, EC 2.1.2.1). Catalysed by glycine hydroxymethyltransferase: glyA (DLE54_09935).
  L-Serine => Pyruvate. L-Serine <=> Pyruvate + Ammonia (R00220, EC 4.3.1.17, 4.3.1.19). Catalysed by L-serine dehydratase: DLE54_05690; threonine dehydratase: ilvA.
  2-Oxoglutarate <=> L-Glutamate. L-Alanine + 2-Oxoglutarate <=> Pyruvate + L-Glutamate (R00258, EC 2.6.1.2). Catalysed by alanine-synthesizing transaminase: DLE54_04095.
  (S)-1-Pyrroline-5-carboxylate => L-Proline. L-Proline + NAD+ <=> (S)-1-Pyrroline-5-carboxylate + NADH + H+ (R01248, EC 1.5.1.2). Catalysed by pyrroline-5-carboxylate reductase: DLE54_01700.
  L-Phenylalanine => L-Tyrosine. Tetrahydrobiopterin + L-Phenylalanine + Oxygen <=> Dihydrobiopterin + L-Tyrosine + H2O (R01795, EC 1.14.16.1). Catalysed by phenylalanine-4-hydroxylase: DLE54_05260.
  O-Acetyl-L-serine => S-Sulfo-L-cysteine. O-Acetyl-L-serine + Thiosulfate <=> S-Sulfo-L-cysteine + Acetate (R03132, EC 2.5.1.144). Catalysed by S-sulfo-L-cysteine synthase (O-acetyl-L-serine-dependent): DLE54_01970.
  L-Histidinol => L-Histidine. L-Histidinol + 2 NAD+ + H2O <=> L-Histidine + 2 NADH + 2 H+ (R01158, EC 1.1.1.23). Catalysed by histidinol dehydrogenase: hisD.
  L-Leucine <=> 4-Methyl-2-oxopentanoate. L-Leucine + 2-Oxoglutarate <=> 4-Methyl-2-oxopentanoate + L-Glutamate (R01090, EC 2.6.1.42). Catalysed by branched-chain amino acid aminotransferase: DLE54_04945.

Name of this pathway: Biosynthesis of amino acids - Psychrobacter sp. YP14
KEGG pathway psyy01230
Class: Pathway map

[Modules complete in this genome]
  Lysine biosynthesis, DAP dehydrogenase pathway, aspartate => lysine (M00526)
  Valine/isoleucine biosynthesis, pyruvate => valine / 2-oxobutanoate => isoleucine (M00019)
  Serine biosynthesis, glycerate-3P => serine (M00020)
  Shikimate pathway, phosphoenolpyruvate + erythrose-4P => chorismate (M00022)
  Tryptophan biosynthesis, chorismate => tryptophan (M00023)
  Phenylalanine biosynthesis, chorismate => phenylpyruvate => phenylalanine (M00024)
  Histidine biosynthesis, PRPP => histidine (M00026)
  Ornithine biosynthesis, glutamate => ornithine (M00028)
  Tyrosine biosynthesis, chorismate => arogenate => tyrosine (M00040)
  Citrate cycle, first carbon oxidation, oxaloacetate => 2-oxoglutarate (M00010)
  PRPP biosynthesis, ribose-5P => PRPP (M00005)
  Pentose phosphate pathway, non-oxidative phase, fructose-6P => ribose-5P (M00007)
  Proline biosynthesis, glutamate => proline (M00015)
  Lysine biosynthesis, succinyl-DAP pathway, aspartate => lysine (M00016)
  Threonine biosynthesis, aspartate => homoserine => threonine (M00018)
  Isoleucine biosynthesis, threonine => 2-oxobutanoate => isoleucine (M00570)
  Leucine biosynthesis, 2-oxoisovalerate => 2-oxoisocaproate (M00432)
  Arginine biosynthesis, ornithine => arginine (M00844)
